Purine metabolism in Lactobacillus acidophilus
Subsystem of Lactobacillus acidophilus strain WG-LB-IV (Tjmoutinho/Lactobacillus), a genome-scale metabolic model of Lactobacillus acidophilus. It holds 45 reactions and 34 genes.
The model file names no subsystems; reactions are grouped by the subsystem or pathway that their identifiers have in BiGG, VMH, KEGG or MetaCyc, so a group may be only a fragment of its pathway.

- H2O + ATP → ADP + Phosphate + H+ in the cytosol. ATP phosphohydrolase (protein-secreting) (EC 3.6.1.15, 3.6.1.3, 3.6.1.5), encoded by 1579__SBML_DOT&SBML_DOT__peg_._1769.
- H2O + Guanosine 3',5'-bis(diphosphate) → PPi + GDP in the cytosol. guanosine-3',5'-bis(diphosphate) 3'-diphosphohydrolase (EC 3.1.7.2), encoded by 1579__SBML_DOT&SBML_DOT__peg_._545.
- ATP + AMP + H+ ⇌ 2 ADP in the cytosol. ATP:AMP phosphotransferase (EC 2.7.4.3), encoded by 1579__SBML_DOT&SBML_DOT__peg_._197.
- GTP + trdrd → H2O + dGTP + trdox in the cytosol. 2'-Deoxyguanosine 5'-triphosphate:oxydized-thioredoxin 2'-oxidoreductase (EC 1.17.4.2), encoded by 1579__SBML_DOT&SBML_DOT__peg_._1072.
- ATP + Deoxyguanosine ⇌ ADP + H+ + dGMP in the cytosol. ATP:deoxyguanosine 5'-phosphotransferase (EC 2.7.1.113), encoded by ((1579__SBML_DOT&SBML_DOT__peg_._722 or 1579__SBML_DOT&SBML_DOT__peg_._723) and (1579__SBML_DOT&SBML_DOT__peg_._722 or 1579__SBML_DOT&SBML_DOT__peg_._723)) or (1579__SBML_DOT&SBML_DOT__peg_._722 or 1579__SBML_DOT&SBML_DOT__peg_._723).
- ATP + H+ + dGMP ⇌ ADP + dGDP in the cytosol. ATP:(d)GMP phosphotransferase (EC 2.7.4.12, 2.7.4.8), encoded by 1579__SBML_DOT&SBML_DOT__peg_._878 or 1579__SBML_DOT&SBML_DOT__peg_._878.
- H2O + Adenosine ⇌ D-Ribose + Adenine in the cytosol. Adenosine ribohydrolase (EC 3.2.2.1, 3.2.2.7, 3.2.2.8), encoded by 1579__SBML_DOT&SBML_DOT__peg_._479.
- H2O + Xanthosine ⇌ D-Ribose + XAN in the cytosol. Xanthosine ribohydrolase (EC 3.2.2.1, 3.2.2.8), encoded by 1579__SBML_DOT&SBML_DOT__peg_._479.
- H2O + Inosine ⇌ D-Ribose + HYXN in the cytosol. Inosine ribohydrolase (EC 3.2.2.1, 3.2.2.2, 3.2.2.8), encoded by 1579__SBML_DOT&SBML_DOT__peg_._479.
- H2O + Guanosine ⇌ D-Ribose + Guanine in the cytosol. Guanosine ribohydrolase (EC 3.2.2.1, 3.2.2.8), encoded by 1579__SBML_DOT&SBML_DOT__peg_._479.
- PRPP + Guanine → PPi + H+ + GMP in the cytosol. GMP:diphosphate 5-phospho-alpha-D-ribosyltransferase (EC 2.4.2.22, 2.4.2.7, 2.4.2.8), encoded by 1579__SBML_DOT&SBML_DOT__peg_._232.
- NADPH + 2 H+ + GMP → NADP + NH3 + IMP in the cytosol. inosine-5'-phosphate:NADP+ oxidoreductase (aminating) (EC 1.6.6.8, 1.7.1.7), encoded by 1579__SBML_DOT&SBML_DOT__peg_._802.
- GTP + L-Aspartate + IMP → Phosphate + GDP + 2 H+ + Adenylosuccinate in the cytosol. IMP:L-aspartate ligase (GDP-forming) (EC 6.3.4.4), encoded by 1579__SBML_DOT&SBML_DOT__peg_._801.
- Adenylosuccinate ⇌ AMP + Fumarate in the cytosol. N6-(1,2-dicarboxyethyl)AMP AMP-lyase (fumarate-forming) (EC 4.3.2.2), encoded by 1579__SBML_DOT&SBML_DOT__peg_._800 or 1579__SBML_DOT&SBML_DOT__peg_._800.
- SAICAR ⇌ H+ + Fumarate + AICAR in the cytosol. 1-(5'-Phosphoribosyl)-5-amino-4-(N-succinocarboxamide)-imidazole AMP-lyase (EC 4.3.2.2), encoded by 1579__SBML_DOT&SBML_DOT__peg_._800 or 1579__SBML_DOT&SBML_DOT__peg_._800.
- 10-Formyltetrahydrofolate + AICAR ⇌ Tetrahydrofolate + FAICAR in the cytosol. 10-Formyltetrahydrofolate:5'-phosphoribosyl-5-amino-4-imidazolecarboxamide formyltransferase (EC 2.1.2.3), encoded by 1579__SBML_DOT&SBML_DOT__peg_._1419 and 1579__SBML_DOT&SBML_DOT__peg_._1419.
- 10-Formyltetrahydrofolate + GAR ⇌ H+ + Tetrahydrofolate + N-Formyl-GAR in the cytosol. 10-Formyltetrahydrofolate:5'-phosphoribosylglycinamide formyltransferase (EC 2.1.2.2), encoded by 1579__SBML_DOT&SBML_DOT__peg_._1418 or 1579__SBML_DOT&SBML_DOT__peg_._1418.
- H2O + ATP + L-Glutamine + N-Formyl-GAR → ADP + Phosphate + L-Glutamate + H+ + 5'-Phosphoribosylformylglycinamidine in the cytosol. 5'-Phosphoribosylformylglycinamide:L-glutamine amido-ligase (ADP-forming) (EC 6.3.5.3), encoded by 1579__SBML_DOT&SBML_DOT__peg_._1413 and 1579__SBML_DOT&SBML_DOT__peg_._1414 and 1579__SBML_DOT&SBML_DOT__peg_._1415.
- ATP + 5'-Phosphoribosylformylglycinamidine ⇌ ADP + Phosphate + H+ + AIR in the cytosol. 2-(Formamido)-N1-(5-phosphoribosyl)acetamidine cyclo-ligase (ADP-forming) (EC 6.3.3.1), encoded by 1579__SBML_DOT&SBML_DOT__peg_._1417 or 1579__SBML_DOT&SBML_DOT__peg_._1417.
- H2O + IMP ⇌ FAICAR in the cytosol. IMP 1,2-hydrolase (decyclizing) (EC 2.1.2.3, 3.5.4.10), encoded by 1579__SBML_DOT&SBML_DOT__peg_._1419 and 1579__SBML_DOT&SBML_DOT__peg_._1419.
- H2O + NAD + IMP ⇌ NADH + H+ + XMP in the cytosol. IMP:NAD+ oxidoreductase (EC 1.1.1.205), encoded by 1579__SBML_DOT&SBML_DOT__peg_._1900.
- ATP + NH3 + XMP → PPi + AMP + 3 H+ + GMP in the cytosol. Xanthosine-5'-phosphate:ammonia ligase (AMP-forming) (EC 6.3.4.1, 6.3.5.2), no gene assigned.
- ATP + H+ + GMP ⇌ ADP + GDP in the cytosol. ATP:GMP phosphotransferase (EC 2.7.4.8), encoded by 1579__SBML_DOT&SBML_DOT__peg_._878 or 1579__SBML_DOT&SBML_DOT__peg_._878.
- H2O + H+ + Guanine → NH3 + XAN in the cytosol. Guanine aminohydrolase (EC 3.5.4.3), encoded by 1579__SBML_DOT&SBML_DOT__peg_._1436.
- PRPP + XAN → PPi + H+ + XMP in the cytosol. XMP:pyrophosphate phosphoribosyltransferase (EC 2.4.2.22, 2.4.2.8), encoded by 1579__SBML_DOT&SBML_DOT__peg_._232 or 1579__SBML_DOT&SBML_DOT__peg_._10.
- PRPP + HYXN → PPi + H+ + IMP in the cytosol. IMP:diphosphate phospho-D-ribosyltransferase (EC 2.4.2.8), encoded by 1579__SBML_DOT&SBML_DOT__peg_._232.
- PRPP + Adenine → PPi + AMP + H+ in the cytosol. AMP:diphosphate phospho-D-ribosyltransferase (EC 2.4.2.7, 2.4.2.8), encoded by 1579__SBML_DOT&SBML_DOT__peg_._1185.
- H2O + L-Glutamine + PRPP → PPi + L-Glutamate + H+ + 5-Phosphoribosylamine in the cytosol. 5-phosphoribosylamine:diphosphate phospho-alpha-D-ribosyltransferase (glutamate-amidating) (EC 2.4.2.14), encoded by 1579__SBML_DOT&SBML_DOT__peg_._1416.
- ATP + Glycine + 5-Phosphoribosylamine → ADP + Phosphate + H+ + GAR in the cytosol. 5-Phospho-D-ribosylamine:glycine ligase (ADP-forming) (EC 6.3.4.13), encoded by 1579__SBML_DOT&SBML_DOT__peg_._1420.
- ATP + L-Aspartate + 5'-Phosphoribosyl-4-carboxy-5-aminoimidazole → ADP + Phosphate + H+ + SAICAR in the cytosol. 1-(5-Phosphoribosyl)-5-amino-4-carboxyimidazole:L-aspartate ligase (ADP-forming) (EC 6.3.2.6), encoded by 1579__SBML_DOT&SBML_DOT__peg_._1412 or 1579__SBML_DOT&SBML_DOT__peg_._1417.
- H2O + ADPribose → AMP + 2 H+ + ribose-5-phosphate in the cytosol. ADPribose ribophosphohydrolase (EC 3.6.1.-, 3.6.1.13, 3.6.1.21), encoded by 1579__SBML_DOT&SBML_DOT__peg_._435.
- ATP + Deoxyadenosine ⇌ ADP + H+ + dAMP in the cytosol. ATP:deoxyadenosine 5'-phosphotransferase (EC 2.7.1.76), encoded by (1579__SBML_DOT&SBML_DOT__peg_._722 or 1579__SBML_DOT&SBML_DOT__peg_._723) and (1579__SBML_DOT&SBML_DOT__peg_._722 or 1579__SBML_DOT&SBML_DOT__peg_._723).
- ATP + H+ + dAMP ⇌ ADP + dADP in the cytosol. ATP:dAMP phosphotransferase (EC 2.7.4.11, 2.7.4.3), encoded by 1579__SBML_DOT&SBML_DOT__peg_._197.
- ADP + trdrd → H2O + dADP + trdox in the cytosol. 2'-Deoxyadenosine 5'-diphosphate:oxidized-thioredoxin 2'-oxidoreductase (EC 1.17.4.1), encoded by 1579__SBML_DOT&SBML_DOT__peg_._832 and 1579__SBML_DOT&SBML_DOT__peg_._833.
- ATP + GTP ⇌ AMP + 2 H+ + Guanosine 5'-triphosphate,3'-diphosphate in the cytosol. ATP:GTP 3'-diphosphotransferase (EC 2.7.6.5), encoded by 1579__SBML_DOT&SBML_DOT__peg_._545 or (1579__SBML_DOT&SBML_DOT__peg_._1849 or 1579__SBML_DOT&SBML_DOT__peg_._989).
- ATP → PPi + H+ + cAMP in the cytosol. ATP diphosphate-lyase (cyclizing; 3',5'-cyclic-AMP-forming) (EC 4.6.1.1), encoded by 1579__SBML_DOT&SBML_DOT__peg_._1848 or 1579__SBML_DOT&SBML_DOT__peg_._1848.
- H2O + 2',3'-Cyclic AMP → H+ + 3'-AMP in the cytosol. 2',3'-Cyclic AMP 3'-nucleotidohydrolase (EC 3.1.4.16), encoded by 1579__SBML_DOT&SBML_DOT__peg_._563.
- H2O + 2',3'-Cyclic GMP → H+ + Gp in the cytosol. 2',3'-Cyclic GMP 3'-nucleotidohydrolase (EC 3.1.4.16), encoded by 1579__SBML_DOT&SBML_DOT__peg_._563.
- ATP + Adenosine ⇌ ADP + AMP + H+ in the cytosol. ATP:adenosine 5'-phosphotransferase (EC 2.7.1.20, 2.7.1.74), encoded by 1579__SBML_DOT&SBML_DOT__peg_._1425.
- GDP + trdrd → H2O + dGDP + trdox in the cytosol. 2'-Deoxyguanosine 5'-diphosphate:oxidized-thioredoxin 2'-oxidoreductase (EC 1.17.4.1), encoded by 1579__SBML_DOT&SBML_DOT__peg_._832 and 1579__SBML_DOT&SBML_DOT__peg_._833.
- H2O + 5-Hydroxyisourate → H+ + 5-Hydroxy-2-oxo-4-ureido-2,5-dihydro-1H-imidazole-5-carboxylate in the cytosol. 5-Hydroxyisourate amidohydrolase (EC 3.5.2.17), encoded by 1579__SBML_DOT&SBML_DOT__peg_._934.
- 5-Hydroxy-2-oxo-4-ureido-2,5-dihydro-1H-imidazole-5-carboxylate → CO2 + (R)-Allantoin in the cytosol. rxn04457, no gene assigned.
- H2O + H+ + Deoxyadenosine → NH3 + Deoxyinosine in the cytosol. Deoxyadenosine aminohydrolase (EC 3.5.4.4), encoded by 1579__SBML_DOT&SBML_DOT__peg_._1436.
- H2O + H+ + Adenosine → NH3 + Inosine in the cytosol. Adenosine aminohydrolase (EC 3.5.4.4), encoded by 1579__SBML_DOT&SBML_DOT__peg_._1436.
- ATP + trdrd → H2O + dATP + trdox in the cytosol. 2'-Deoxyadenosine 5'-triphosphate:oxydized-thioredoxin 2'-oxidoreductase (EC 1.17.4.2), encoded by 1579__SBML_DOT&SBML_DOT__peg_._1072.

Genes: 1579__SBML_DOT&SBML_DOT__peg_._232, 1579__SBML_DOT&SBML_DOT__peg_._1769, 1579__SBML_DOT&SBML_DOT__peg_._800, 1579__SBML_DOT&SBML_DOT__peg_._545, 1579__SBML_DOT&SBML_DOT__peg_._802, 1579__SBML_DOT&SBML_DOT__peg_._197, 1579__SBML_DOT&SBML_DOT__peg_._1072, 1579__SBML_DOT&SBML_DOT__peg_._722, 1579__SBML_DOT&SBML_DOT__peg_._723, 1579__SBML_DOT&SBML_DOT__peg_._479, 1579__SBML_DOT&SBML_DOT__peg_._1185, 1579__SBML_DOT&SBML_DOT__peg_._1416, 1579__SBML_DOT&SBML_DOT__peg_._801, 1579__SBML_DOT&SBML_DOT__peg_._878, 1579__SBML_DOT&SBML_DOT__peg_._1412, 1579__SBML_DOT&SBML_DOT__peg_._1417, 1579__SBML_DOT&SBML_DOT__peg_._10, 1579__SBML_DOT&SBML_DOT__peg_._1419, 1579__SBML_DOT&SBML_DOT__peg_._435, 1579__SBML_DOT&SBML_DOT__peg_._1420, 1579__SBML_DOT&SBML_DOT__peg_._832, 1579__SBML_DOT&SBML_DOT__peg_._833, 1579__SBML_DOT&SBML_DOT__peg_._1849, 1579__SBML_DOT&SBML_DOT__peg_._989, 1579__SBML_DOT&SBML_DOT__peg_._1848, 1579__SBML_DOT&SBML_DOT__peg_._563, 1579__SBML_DOT&SBML_DOT__peg_._1900, 1579__SBML_DOT&SBML_DOT__peg_._1413, 1579__SBML_DOT&SBML_DOT__peg_._1414, 1579__SBML_DOT&SBML_DOT__peg_._1415, 1579__SBML_DOT&SBML_DOT__peg_._1425, 1579__SBML_DOT&SBML_DOT__peg_._934, 1579__SBML_DOT&SBML_DOT__peg_._1436, 1579__SBML_DOT&SBML_DOT__peg_._1418